One subsystem of ecoli_k12_genome (kshitijtandon/fisabio-gapseq-workshop), a genome-scale metabolic model of an organism or community that the file does not name: 6 reactions and 3 genes.

1. Nicotinate-nucleotide:dimethylbenzimidazole phospho-D-ribosyltransferase, EC 2.4.2.21
   Nicotinate ribonucleotide + Dimethylbenzimidazole <=> H+ + Niacin + alpha-Ribazole 5'-phosphate  (cytosol)
   Genes: NP_416495.1

2. alpha-ribazole 5-phosphate phosphatase, EC 3.1.3.73
   H2O + alpha-Ribazole 5'-phosphate => Phosphate + alpha-Ribazole  (cytosol)
   Genes: NP_415171.1

3. Adenosylcobalamin 5'-phosphate synthase, EC 2.7.8.26
   alpha-Ribazole + Adenosylcobinamide-GDP <=> H+ + GMP + Calomide  (cytosol)
   Genes: NP_416496.1

4. Nicotinate-nucleotide 5-hydroxybenzimidazole phosphoribosyltransferase, EC 2.4.2.21
   Nicotinate ribonucleotide + 5-hydroxybenzimidazole => H+ + Niacin + N1-(5-Phospho-alpha-D-ribosyl)-5-hydroxybenzimidazole  (cytosol)
   Genes: NP_416495.1

5. adenosylcobinamide-GDP ribazoletransferase, EC 2.7.8.26
   Adenosylcobinamide-GDP + N1-(5-Phospho-alpha-D-ribosyl)-5-hydroxybenzimidazole => H+ + GMP + Coalpha-[alpha-(5-hydroxybenzimidazolyl)]-Cobeta-adenosylcobamide 5'-phosphate  (cytosol)
   Genes: NP_416496.1

6. adenosylcobalamin/?-ribazole phosphatase, EC 3.1.3.73
   H2O + Coalpha-[alpha-(5-hydroxybenzimidazolyl)]-Cobeta-adenosylcobamide 5'-phosphate => Phosphate + Coalpha-[alpha-(5-hydroxybenzimidazolyl)]-Cobeta-adenosylcobamide  (cytosol)
   Genes: NP_415171.1

Subsystem: 5-methoxy-6-methylbenzimidazolyl adenosylcobamide biosynthesis from adenosylcobinamide-GDP